Novosphingobium aricivorans DSM 12444 (complicatedZ/CGP): Valine, leucine, and isoleucine metabolism
Organism: Novosphingobium aromaticivorans DSM 12444
41 reactions and 47 genes.

- (R)-2,3-Dihydroxy-3-methylpentanoate + NADP+ <=> (R)-3-Hydroxy-3-methyl-2-oxopentanoate + H+ + NADPH in the cytosol. (R)-2,3-Dihydroxy-3-methylpentanoate:NADP+ oxidoreductase (EC 1.1.1.86), encoded by SARO_RS11385.
- (S)-2-Aceto-2-hydroxybutanoate <=> (R)-3-Hydroxy-3-methyl-2-oxopentanoate in the cytosol. (S)-2-Aceto-2-hydroxybutanoate isomerase (EC 1.1.1.86, 5.4.99.3), encoded by SARO_RS11385.
- 2-methylbutanoyl-CoA(4-) + dihydrolipoamide <=> S-(2-Methylbutanoyl)-dihydrolipoamide + CoA in the cytosol. (S)-2-methylbutanoyl-CoA:enzyme N6-(dihydrolipoyl)lysine S-(2-methylbutanoyl)transferase (EC 2.3.1.168), encoded by SARO_RS19590 or SARO_RS09915.
- dihydrolipoamide + Isovaleryl-CoA <=> S-(2-Methylbutanoyl)-dihydrolipoamide + CoA in the cytosol. 3-methylbutanoyl-CoA:enzyme N6-(dihydrolipoyl)lysine (EC 2.3.1.168), encoded by SARO_RS09915 or SARO_RS19590.
- 2-Methyl-1-hydroxybutyl-TPP + lipoamide <=> S-(2-Methylbutanoyl)-dihydrolipoamide + Thiamine diphosphate in the cytosol. LPAMMBT2 (EC 1.2.4.4), encoded by (SARO_RS05210 or SARO_RS09920) and (SARO_RS09925 or SARO_RS05210).
- 3-methyl-2-oxobutanoate + H+ + Thiamine diphosphate => 2-Methyl-1-hydroxypropyl-TPP + CO2 in the cytosol. Branched-chain alpha-keto acid dehydrogenase, E1 component, beta subunit (EC 1.2.4.4), encoded by (SARO_RS05210 or SARO_RS09920) and (SARO_RS05210 or SARO_RS09925).
- 2-Methyl-1-hydroxypropyl-TPP + lipoamide <=> S-(2-Methylpropanoyl)-dihydrolipoamide + Thiamine diphosphate in the cytosol. LPAMMPT (EC 1.2.4.4), encoded by (SARO_RS09925 or SARO_RS05210) and (SARO_RS09920 or SARO_RS05210).
- dihydrolipoamide + isobutyryl-CoA(4-) <=> S-(2-Methylpropanoyl)-dihydrolipoamide + CoA in the cytosol. 2-methylpropanoyl-coa[c]:enzyme N6-(dihydrolipoyl)lysine (EC 2.3.1.168), encoded by SARO_RS19590 or SARO_RS09915.
- 3-methyl-2-oxopentanoate + H+ + Thiamine diphosphate => 2-Methyl-1-hydroxybutyl-TPP + CO2 in the cytosol. 3 methyl 2 oxopentanoate decarboxylase (EC 1.2.4.4), encoded by (SARO_RS09920 or SARO_RS05210) and (SARO_RS05210 or SARO_RS09925).
- 4-methyl-2-oxopentanoate + H+ + Thiamine diphosphate => 3-Methyl-1-hydroxybutyl-TPP + CO2 in the cytosol. 4-methyl-2-oxopentanoate decarboxylase (EC 1.2.4.4), encoded by (SARO_RS05210 or SARO_RS09925) and (SARO_RS09920 or SARO_RS05210).
- 3-Methyl-1-hydroxybutyl-TPP + lipoamide <=> S-(3-Methylbutanoyl)-dihydrolipoamide + Thiamine diphosphate in the cytosol. LPAMMBT (EC 1.2.4.4), encoded by (SARO_RS05210 or SARO_RS09920) and (SARO_RS05210 or SARO_RS09925).
- 2-Oxobutanoate + Hydroxy ethyl Thiamin diphosphate <=> (S)-2-Aceto-2-hydroxybutanoate + Thiamine diphosphate in the cytosol. (S)-2-Aceto-2-hydroxybutanoate pyruvate-lyase (carboxylating) (EC 2.2.1.6), encoded by SARO_RS11375 and SARO_RS11380.
- H+ + Pyruvate + Thiamine diphosphate => CO2 + Hydroxy ethyl Thiamin diphosphate in the cytosol. pyruvatethiamin diphosphate acetaldehydetransferase (EC 2.2.1.6), encoded by (SARO_RS11375 and SARO_RS11380) or (SARO_RS09570 and (SARO_RS09565 or SARO_RS19580)).
- (S)-2-Acetolactate + Thiamine diphosphate <=> Hydroxy ethyl Thiamin diphosphate + Pyruvate in the cytosol. 2-Acetolactate pyruvate-lyase (carboxylating) (EC 2.2.1.6), encoded by SARO_RS11380 and SARO_RS11375.
- Pyruvate + L-valine <=> 3-methyl-2-oxobutanoate + L-alanine in the cytosol. Valine-pyruvate aminotransferase, reversible (EC 2.6.1.66), encoded by SARO_RS12655.
- 3-Carboxy-3-hydroxy-4-methylpentanoate + CoA + H+ <=> 3-methyl-2-oxobutanoate + Acetyl-CoA + H2O in the cytosol. 3-methyl-2-oxobutanoate synthase (EC 2.3.3.13, 4.1.3.12), encoded by SARO_RS11405.
- 2-Oxoglutarate + L-valine <=> 3-methyl-2-oxobutanoate + L-glutamate in the cytosol. Valine Transaminase (EC 2.6.1.42, 2.6.1.6), encoded by SARO_RS13560.
- 2-Oxoglutarate + L-isoleucine <=> 3-methyl-2-oxopentanoate + L-glutamate in the cytosol. Isoleucine Transaminase (EC 2.6.1.42), encoded by SARO_RS13560.
- 2-Oxoglutarate + L-leucine <=> 4-methyl-2-oxopentanoate + L-glutamate in the cytosol. Leucine Transaminase (EC 2.6.1.42, 2.6.1.6, 2.6.1.67), encoded by SARO_RS13560.
- 4-methyl-2-oxopentanoate + CoA + NAD+ <=> CO2 + Isovaleryl-CoA + NADH in the cytosol. 2-oxoisovalerate dehydrogenase (acylating; 4-methyl-2-oxopentaoate) (EC 1.2.1.25), no gene assigned.
- FAD + Isovaleryl-CoA <=> 3-methylbut-2-enoyl-CoA(4-) + FADH2 in the cytosol. 3-Methylbutanoyl-CoA:(acceptor) 2,3-oxidoreductase (EC 1.3.8.4), encoded by SARO_RS08250 or SARO_RS04975.
- 3-methylbut-2-enoyl-CoA(4-) + ATP + Bicarbonate <=> trans-3-methylglutaconyl-CoA(5-) + ADP + H+ + phosphate in the cytosol. Methylcrotonyl-CoA carboxylase (EC 6.4.1.4), encoded by SARO_RS08235 or (unknown gene and SARO_RS08240).
- S-Acetyldihydrolipoamide + Thiamine diphosphate => Hydroxy ethyl Thiamin diphosphate + lipoamide in the cytosol. Lipoamide synthase (EC 1.2.4.1), encoded by (SARO_RS19580 or SARO_RS09565) and SARO_RS09570.
- 2-methylbutanoyl-CoA(4-) + FAD <=> 2-methylcrotonoyl-CoA(4-) + FADH2 in the cytosol. (S)-2-methylbutanoyl-coa[c]:acceptor 2,3-oxidoreductase (EC 1.3.8.1, 1.3.8.7, 1.3.99.12), encoded by SARO_RS04295.
- (S)-3-Hydroxyisobutyryl-CoA + H2O => 3-hydroxy-2-methylpropanoate + CoA + H+ in the cytosol. 3-hydroxyisobutyryl-CoA hydrolase (EC 3.1.2.4), encoded by SARO_RS04300 or SARO_RS04305.
- 3-hydroxy-2-methylpropanoate + NAD+ => 2-methyl-3-oxopropanoate + H+ + NADH in the cytosol. 3 hydroxyisobutyrate dehydrogenase (EC 1.1.1.31), encoded by SARO_RS04310 or (SARO_RS02760 or SARO_RS04350).
- 2-methyl-3-oxopropanoate + CoA + NAD+ => CO2 + NADH + Propanoyl-CoA in the cytosol. methylmalonate-semialdehyde dehydrogenase (EC 1.2.1.27), encoded by SARO_RS04280.
- 2 2-methylbutanoyl-CoA(4-) + O2 => 2 2-methylcrotonoyl-CoA(4-) + 2 H2O in the cytosol. (S)-2-methylbutanoyl-CoA:oxygen 2,3-oxidoreductase (EC 1.3.8.1), encoded by (SARO_RS19660 or SARO_RS06105 or SARO_RS01415 or SARO_RS00655) or (SARO_RS08545 or SARO_RS06120 or SARO_RS19000 or SARO_RS19805).
- 2 isobutyryl-CoA(4-) + O2 => 2 2-Methylprop-2-enoyl-CoA + 2 H2O in the cytosol. acyl-CoA dehydrogenase (Isobutiryl-CoA) (EC 1.3.8.1), encoded by SARO_RS19000 or SARO_RS19805 or SARO_RS08545 or SARO_RS06120.
- FAD + isobutyryl-CoA(4-) <=> 2-Methylprop-2-enoyl-CoA + FADH2 in the cytosol. 2-Methylpropanoyl-coa[c]:(acceptor) 2,3-oxidoreductase (EC 1.3.8.1, 1.3.8.7, 1.3.99.12), encoded by SARO_RS04295.
- (R)-2,3-Dihydroxy-3-methylbutanoate => 3-methyl-2-oxobutanoate + H2O in the cytosol. dihydroxy-acid dehydratase (2,3-dihydroxy-3-methylbutanoate) (EC 4.2.1.9), encoded by SARO_RS08930.
- (R)-2,3-Dihydroxy-3-methylpentanoate => 3-methyl-2-oxopentanoate + H2O in the cytosol. Dihydroxy-acid dehydratase (2,3-dihydroxy-3-methylpentanoate) (EC 4.2.1.9), encoded by SARO_RS08930.
- 3-Carboxy-2-hydroxy-4-methylpentanoate + NAD+ <=> 3-Carboxy-4-methyl-2-oxopentanoate + H+ + NADH in the cytosol. 3-isopropylmalate dehydrogenase (EC 1.1.1.85), encoded by SARO_RS13515.
- 3-Carboxy-2-hydroxy-4-methylpentanoate <=> 2-Isopropylmaleate + H2O in the cytosol. 3-isopropylmalate dehydratase (EC 4.2.1.33), encoded by SARO_RS05850 or SARO_RS05835 or (SARO_RS05850 and SARO_RS05835).
- 2-Isopropylmaleate + H2O <=> 3-Carboxy-3-hydroxy-4-methylpentanoate in the cytosol. 2-isopropylmalate hydratase (EC 4.2.1.33), encoded by SARO_RS05850 or SARO_RS05835 or (SARO_RS05835 and SARO_RS05850).
- (R)-2,3-Dihydroxy-3-methylbutanoate + NADP+ <=> (S)-2-Acetolactate + H+ + NADPH in the cytosol. ketol-acid reductoisomerase (2,3-dihydroxy-3-methylbutanoate) (EC 1.1.1.86), encoded by SARO_RS11385.
- (S)-2-Acetolactate <=> 2-Oxo-3-hydroxyisovalerate in the cytosol. (S)-2-Acetolactate isomerase (EC 5.4.99.3, 1.1.1.86), encoded by SARO_RS11385.
- (R)-2,3-Dihydroxy-3-methylbutanoate + NADP+ <=> 2-Oxo-3-hydroxyisovalerate + H+ + NADPH in the cytosol. ketol-acid reductoisomerase (2,3-dihydroxy-3-methylbutanoate) (EC 1.1.1.86), encoded by SARO_RS11385.
- 2-methylacetoacetyl-CoA(4-) + CoA => Acetyl-CoA + Propanoyl-CoA in the cytosol. 2-Methylacetyl-CoA thiolase (EC 2.3.1.16), encoded by SARO_RS05335 or SARO_RS06110 or SARO_RS11820 or SARO_RS04340 or SARO_RS11610 or SARO_RS19705 or SARO_RS04040.
- CoA + 3-oxopropanoate + NAD+ => Acetyl-CoA + CO2 + NADH in the cytosol. methylmalonate-semialdehyde dehydrogenase (malonic semialdehyde) (EC 1.2.1.27), encoded by SARO_RS04280.
- Acetoacetate + Succinyl-CoA => Acetoacetyl-CoA + Succinate in the cytosol. 3-oxoacid CoA-transferase (Succinyl-CoA: acetoacetate) (EC 2.8.3.5), encoded by (SARO_RS19995 or SARO_RS02825) or SARO_RS02835.